Metabolic pathways - Sphingobium sp. YG1 (part 2 of 8)
KEGG pathway spyg01100
Organism: Sphingobium sp. YG1 (Prokaryotes > Bacteria > Alphaproteobacteria > Sphingobium)
The steps and any description are KEGG's general ones. This genome's genes are matched to them by orthology.

## Lysine biosynthesis, succinyl-DAP pathway, aspartate => lysine (module M00016, complete in this genome)
3. L-Aspartate 4-semialdehyde <=> (2S,4S)-4-Hydroxy-2,3,4,5-tetrahydrodipicolinate. L-Aspartate 4-semialdehyde + Pyruvate <=> (2S,4S)-4-Hydroxy-2,3,4,5-tetrahydrodipicolinate + H2O (R10147, EC 4.3.3.7). Catalysed by 4-hydroxy-tetrahydrodipicolinate synthase: YGS_C1P2832.
4. (2S,4S)-4-Hydroxy-2,3,4,5-tetrahydrodipicolinate <=> 2,3,4,5-Tetrahydrodipicolinate. 2,3,4,5-Tetrahydrodipicolinate + NAD+ + H2O <=> (2S,4S)-4-Hydroxy-2,3,4,5-tetrahydrodipicolinate + NADH + H+ (R04198, EC 1.17.1.8). Catalysed by 4-hydroxy-tetrahydrodipicolinate reductase: YGS_C1P0966. Alternatively: 2,3,4,5-Tetrahydrodipicolinate + NADP+ + H2O <=> (2S,4S)-4-Hydroxy-2,3,4,5-tetrahydrodipicolinate + NADPH + H+ (R04199, EC 1.17.1.8). Catalysed by 4-hydroxy-tetrahydrodipicolinate reductase: YGS_C1P0966.
5. 2,3,4,5-Tetrahydrodipicolinate <=> N-Succinyl-2-L-amino-6-oxoheptanedioate. Succinyl-CoA + 2,3,4,5-Tetrahydrodipicolinate + H2O <=> CoA + N-Succinyl-2-L-amino-6-oxoheptanedioate (R04365, EC 2.3.1.117). Catalysed by 2,3,4,5-tetrahydropyridine-2,6-dicarboxylate N-succinyltransferase: YGS_C1P2987.
6. N-Succinyl-2-L-amino-6-oxoheptanedioate <=> N-Succinyl-LL-2,6-diaminoheptanedioate. N-Succinyl-LL-2,6-diaminoheptanedioate + 2-Oxoglutarate <=> N-Succinyl-2-L-amino-6-oxoheptanedioate + L-Glutamate (R04475, EC 2.6.1.17). Catalysed by acetylornithine/N-succinyldiaminopimelate aminotransferase: YGS_C1P3191; N-succinyldiaminopimelate aminotransferase: YGS_C1P2210.
7. N-Succinyl-LL-2,6-diaminoheptanedioate <=> LL-2,6-Diaminoheptanedioate. N-Succinyl-LL-2,6-diaminoheptanedioate + H2O <=> Succinate + LL-2,6-Diaminoheptanedioate (R02734, EC 3.5.1.18). Catalysed by succinyl-diaminopimelate desuccinylase: YGS_C1P0012.
8. LL-2,6-Diaminoheptanedioate <=> meso-2,6-Diaminoheptanedioate (R02735, EC 5.1.1.7). Catalysed by diaminopimelate epimerase: YGS_C1P0284.
9. meso-2,6-Diaminoheptanedioate <=> L-Lysine. meso-2,6-Diaminoheptanedioate <=> L-Lysine + CO2 (R00451, EC 4.1.1.20). Catalysed by diaminopimelate decarboxylase: YGS_C1P0477, YGS_C1P1977.

## Cobalamin biosynthesis, cobyrinate a,c-diamide => cobalamin (module M00122, complete in this genome)
1. Cob(II)yrinate a,c diamide <=> Adenosyl cobyrinate a,c diamide. 2 ATP + 2 Cob(II)yrinate a,c diamide + [Reduced NADPH---hemoprotein reductase] <=> 2 Triphosphate + 2 Adenosyl cobyrinate a,c diamide + [Oxidized NADPH---hemoprotein reductase] (R12184, EC 2.5.1.17). Catalysed by cob(I)alamin adenosyltransferase: YGS_C1P2047; cob(I)alamin adenosyltransferase: YGS_C1P2133.
2. Adenosyl cobyrinate a,c diamide <=> Adenosyl cobyrinate hexaamide. Adenosyl cobyrinate a,c diamide + 4 L-Glutamine + 4 ATP + 4 H2O <=> Adenosyl cobyrinate hexaamide + 4 L-Glutamate + 4 Orthophosphate + 4 ADP (R05225, EC 6.3.5.10). Catalysed by adenosylcobyric acid synthase: YGS_C1P1023.
3. Adenosyl cobyrinate hexaamide <=> Adenosyl cobinamide. ATP + Adenosyl cobyrinate hexaamide + (R)-1-Aminopropan-2-ol <=> ADP + Orthophosphate + Adenosyl cobinamide (R07302, EC 6.3.1.10). Catalysed by adenosylcobinamide-phosphate synthase: YGS_C2P0061.
4. Adenosyl cobinamide <=> Adenosyl cobinamide phosphate. Adenosyl cobinamide + ATP <=> Adenosyl cobinamide phosphate + ADP (R05221, EC 2.7.1.156). Catalysed by adenosylcobinamide kinase / adenosylcobinamide-phosphate guanylyltransferase: YGS_C2P0062. Alternatively: Adenosyl cobinamide + GTP <=> Adenosyl cobinamide phosphate + GDP (R06558, EC 2.7.1.156). Catalysed by adenosylcobinamide kinase / adenosylcobinamide-phosphate guanylyltransferase: YGS_C2P0062.
* Alternative to steps 3-4: Adenosyl cobyrinate hexaamide <=> Adenosyl cobinamide phosphate. Adenosyl cobyrinate hexaamide + D-1-Aminopropan-2-ol O-phosphate + ATP <=> Adenosyl cobinamide phosphate + ADP + Orthophosphate (R06529, EC 6.3.1.10). Catalysed by adenosylcobinamide-phosphate synthase: YGS_C2P0061.
5. Adenosyl cobinamide phosphate <=> Adenosine-GDP-cobinamide. Adenosyl cobinamide phosphate + GTP <=> Adenosine-GDP-cobinamide + Diphosphate (R05222, EC 2.7.7.62). Catalysed by adenosylcobinamide kinase / adenosylcobinamide-phosphate guanylyltransferase: YGS_C2P0062.
6. New starting compound: Dimethylbenzimidazole <=> N1-(5-Phospho-alpha-D-ribosyl)-5,6-dimethylbenzimidazole. Nicotinate D-ribonucleotide + Dimethylbenzimidazole <=> Nicotinate + N1-(5-Phospho-alpha-D-ribosyl)-5,6-dimethylbenzimidazole + H+ (R04148, EC 2.4.2.21). Catalysed by nicotinate-nucleotide--dimethylbenzimidazole phosphoribosyltransferase: YGS_C2P0057.
7. N1-(5-Phospho-alpha-D-ribosyl)-5,6-dimethylbenzimidazole <=> alpha-Ribazole. N1-(5-Phospho-alpha-D-ribosyl)-5,6-dimethylbenzimidazole + H2O <=> alpha-Ribazole + Orthophosphate (R04594, EC 3.1.3.73). Catalysed by alpha-ribazole phosphatase: YGS_C2P0058.
8. Adenosine-GDP-cobinamide + alpha-Ribazole <=> Cobamide coenzyme. Cobamide coenzyme + GMP <=> Adenosine-GDP-cobinamide + alpha-Ribazole (R05223, EC 2.7.8.26). Catalysed by adenosylcobinamide-GDP ribazoletransferase: YGS_C2P0059.

## Deoxyribonucleotide biosynthesis, ADP/GDP/CDP/UDP => dATP/dGTP/dCTP/dUTP (module M00053, complete in this genome)
1. ADP <=> dADP. dADP + Thioredoxin disulfide + H2O <=> Thioredoxin + ADP (R02017, EC 1.17.4.1). Catalysed by ribonucleoside-diphosphate reductase alpha chain: YGS_C1P2413; ribonucleoside-diphosphate reductase beta chain: YGS_C1P2412.
2. dADP <=> dATP. ATP + dADP <=> ADP + dATP (R01137, EC 2.7.4.6). Catalysed by nucleoside-diphosphate kinase: YGS_C1P0097.
3. New starting compound: GDP <=> dGDP. dGDP + Thioredoxin disulfide + H2O <=> GDP + Thioredoxin (R02019, EC 1.17.4.1). Catalysed by ribonucleoside-diphosphate reductase alpha chain: YGS_C1P2413; ribonucleoside-diphosphate reductase beta chain: YGS_C1P2412.
4. dGDP <=> dGTP. ATP + dGDP <=> ADP + dGTP (R01857, EC 2.7.4.6). Catalysed by nucleoside-diphosphate kinase: YGS_C1P0097.
5. New starting compound: CDP <=> dCDP. dCDP + Thioredoxin disulfide + H2O <=> Thioredoxin + CDP (R02024, EC 1.17.4.1). Catalysed by ribonucleoside-diphosphate reductase alpha chain: YGS_C1P2413; ribonucleoside-diphosphate reductase beta chain: YGS_C1P2412.
6. dCDP <=> dCTP. ATP + dCDP <=> ADP + dCTP (R02326, EC 2.7.4.6). Catalysed by nucleoside-diphosphate kinase: YGS_C1P0097.
7. New starting compound: UDP <=> dUDP. dUDP + Thioredoxin disulfide + H2O <=> Thioredoxin + UDP (R02018, EC 1.17.4.1). Catalysed by ribonucleoside-diphosphate reductase alpha chain: YGS_C1P2413; ribonucleoside-diphosphate reductase beta chain: YGS_C1P2412.
8. dUDP <=> dUTP. ATP + dUDP <=> ADP + dUTP (R02331, EC 2.7.4.6). Catalysed by nucleoside-diphosphate kinase: YGS_C1P0097.

## Gluconeogenesis, oxaloacetate => fructose-6P (module M00003, complete in this genome)
1. Oxaloacetate <=> Phosphoenolpyruvate. ATP + Oxaloacetate <=> ADP + Phosphoenolpyruvate + CO2 (R00341, EC 4.1.1.49). Catalysed by phosphoenolpyruvate carboxykinase (ATP): YGS_C1P0049.
2. Phosphoenolpyruvate <=> 2-Phospho-D-glycerate. 2-Phospho-D-glycerate <=> Phosphoenolpyruvate + H2O (R00658, EC 4.2.1.11). Catalysed by enolase 1/2/3: YGS_C1P0584.
3. 2-Phospho-D-glycerate <=> 3-Phospho-D-glycerate (R01518, EC 5.4.2.11). Catalysed by 2,3-bisphosphoglycerate-dependent phosphoglycerate mutase: YGS_C1P1463.
4. 3-Phospho-D-glycerate <=> 3-Phospho-D-glyceroyl phosphate. ATP + 3-Phospho-D-glycerate <=> ADP + 3-Phospho-D-glyceroyl phosphate (R01512, EC 2.7.2.3). Catalysed by phosphoglycerate kinase: YGS_C1P1241.
5. 3-Phospho-D-glyceroyl phosphate <=> D-Glyceraldehyde 3-phosphate. D-Glyceraldehyde 3-phosphate + Orthophosphate + NAD+ <=> 3-Phospho-D-glyceroyl phosphate + NADH + H+ (R01061, EC 1.2.1.12). Catalysed by glyceraldehyde 3-phosphate dehydrogenase (phosphorylating): YGS_C1P1242.
6. D-Glyceraldehyde 3-phosphate <=> Glycerone phosphate (R01015, EC 5.3.1.1). Catalysed by triosephosphate isomerase (TIM): YGS_C1P1545.
7. Glycerone phosphate + D-Glyceraldehyde 3-phosphate <=> D-Fructose 1,6-bisphosphate. D-Fructose 1,6-bisphosphate <=> Glycerone phosphate + D-Glyceraldehyde 3-phosphate (R01068, EC 4.1.2.13). Catalysed by fructose-bisphosphate aldolase, class I: YGS_C1P1239.
8. D-Fructose 1,6-bisphosphate <=> D-Fructose 6-phosphate. D-Fructose 1,6-bisphosphate + H2O <=> D-Fructose 6-phosphate + Orthophosphate (R00762, EC 3.1.3.11). Catalysed by fructose-1,6-bisphosphatase I: YGS_C1P3215; fructose-1,6-bisphosphatase II / sedoheptulose-1,7-bisphosphatase: YGS_C1P2892.

## Shikimate pathway, phosphoenolpyruvate + erythrose-4P => chorismate (module M00022, complete in this genome)
1. Phosphoenolpyruvate + D-Erythrose 4-phosphate <=> 2-Dehydro-3-deoxy-D-arabino-heptonate 7-phosphate. Phosphoenolpyruvate + D-Erythrose 4-phosphate + H2O <=> 2-Dehydro-3-deoxy-D-arabino-heptonate 7-phosphate + Orthophosphate (R01826, EC 2.5.1.54). Catalysed by 3-deoxy-7-phosphoheptulonate synthase: YGS_C1P3218.
2. 2-Dehydro-3-deoxy-D-arabino-heptonate 7-phosphate <=> 3-Dehydroquinate. 2-Dehydro-3-deoxy-D-arabino-heptonate 7-phosphate <=> 3-Dehydroquinate + Orthophosphate (R03083, EC 4.2.3.4). Catalysed by 3-dehydroquinate synthase: YGS_C1P1576.
3. 3-Dehydroquinate <=> 3-Dehydroshikimate. 3-Dehydroquinate <=> 3-Dehydroshikimate + H2O (R03084, EC 4.2.1.10). Catalysed by 3-dehydroquinate dehydratase II: YGS_C1P0027, YGS_C2P1154.
4. 3-Dehydroshikimate <=> Shikimate. Shikimate + NADP+ <=> 3-Dehydroshikimate + NADPH + H+ (R02413, EC 1.1.1.25). Catalysed by shikimate dehydrogenase: YGS_C1P2579.
5. Shikimate <=> Shikimate 3-phosphate. ATP + Shikimate <=> ADP + Shikimate 3-phosphate (R02412, EC 2.7.1.71). Catalysed by shikimate kinase: YGS_C1P1575.
6. Shikimate 3-phosphate <=> 5-O-(1-Carboxyvinyl)-3-phosphoshikimate. Phosphoenolpyruvate + Shikimate 3-phosphate <=> Orthophosphate + 5-O-(1-Carboxyvinyl)-3-phosphoshikimate (R03460, EC 2.5.1.19). Catalysed by 3-phosphoshikimate 1-carboxyvinyltransferase: YGS_C1P0674.
7. 5-O-(1-Carboxyvinyl)-3-phosphoshikimate <=> Chorismate. 5-O-(1-Carboxyvinyl)-3-phosphoshikimate <=> Chorismate + Orthophosphate (R01714, EC 4.2.3.5). Catalysed by chorismate synthase: YGS_C1P3007.

## Glyoxylate cycle (module M00012, complete in this genome)
1. Acetyl-CoA + Oxaloacetate <=> Citrate. Reaction R00351 (YGS_C1P1206), as in step 1 of module M00009.
2. Citrate <=> cis-Aconitate. Reaction R01325 (YGS_C1P1486, YGS_C1P1487), as in step 2 of module M00009.
3. cis-Aconitate <=> Isocitrate. Reaction R01900 (YGS_C1P1486, YGS_C1P1487), as in step 2 of module M00009.
4. Isocitrate <=> Glyoxylate. Isocitrate <=> Succinate + Glyoxylate (R00479, EC 4.1.3.1). Catalysed by isocitrate/methylisocitrate lyase: YGS_C1P1906.
5. Acetyl-CoA + Glyoxylate <=> (S)-Malate. (S)-Malate + CoA <=> Acetyl-CoA + H2O + Glyoxylate (R00472, EC 2.3.3.9). Catalysed by malate synthase: YGS_C1P0664. Alternatively: L-Malyl-CoA <=> Acetyl-CoA + Glyoxylate (R00473). No gene is listed for this reaction. Then: L-Malyl-CoA + H2O <=> (S)-Malate + CoA (R10612, EC 3.1.2.30). Catalysed by (3S)-malyl-CoA thioesterase: YGS_C1P0058.
6. (S)-Malate <=> Oxaloacetate. Reaction R00342 (YGS_C1P0316), as in step 10 of module M00009.

## UDP-MurNAc biosynthesis, Fru-6P => UDP-MurNAc (module M00995, complete in this genome)
1. D-Fructose 6-phosphate <=> D-Glucosamine 6-phosphate. L-Glutamine + D-Fructose 6-phosphate <=> L-Glutamate + D-Glucosamine 6-phosphate (R00768, EC 2.6.1.16). Catalysed by glutamine---fructose-6-phosphate transaminase (isomerizing): YGS_C1P1599.
2. D-Glucosamine 6-phosphate <=> alpha-D-Glucosamine 1-phosphate. alpha-D-Glucosamine 1-phosphate <=> D-Glucosamine 6-phosphate (R02060, EC 5.4.2.10). Catalysed by phosphoglucosamine mutase: YGS_C1P0294.
3. alpha-D-Glucosamine 1-phosphate <=> N-Acetyl-alpha-D-glucosamine 1-phosphate. Acetyl-CoA + alpha-D-Glucosamine 1-phosphate <=> CoA + N-Acetyl-alpha-D-glucosamine 1-phosphate (R05332, EC 2.3.1.157). Catalysed by bifunctional UDP-N-acetylglucosamine pyrophosphorylase / glucosamine-1-phosphate N-acetyltransferase: YGS_C1P1602.
4. N-Acetyl-alpha-D-glucosamine 1-phosphate <=> UDP-N-acetyl-alpha-D-glucosamine. UTP + N-Acetyl-alpha-D-glucosamine 1-phosphate <=> Diphosphate + UDP-N-acetyl-alpha-D-glucosamine (R00416, EC 2.7.7.23). Catalysed by bifunctional UDP-N-acetylglucosamine pyrophosphorylase / glucosamine-1-phosphate N-acetyltransferase: YGS_C1P1602.
5. UDP-N-acetyl-alpha-D-glucosamine <=> UDP-N-acetyl-3-(1-carboxyvinyl)-D-glucosamine. Phosphoenolpyruvate + UDP-N-acetyl-alpha-D-glucosamine <=> UDP-N-acetyl-3-(1-carboxyvinyl)-D-glucosamine + Orthophosphate (R00660, EC 2.5.1.7). Catalysed by UDP-N-acetylglucosamine 1-carboxyvinyltransferase: YGS_C1P2042.
6. UDP-N-acetyl-3-(1-carboxyvinyl)-D-glucosamine <=> UDP-N-acetylmuramate. UDP-N-acetylmuramate + NAD+ <=> UDP-N-acetyl-3-(1-carboxyvinyl)-D-glucosamine + NADH + H+ (R03191, EC 1.3.1.98). Catalysed by UDP-N-acetylmuramate dehydrogenase: YGS_C1P1715. Alternatively: UDP-N-acetylmuramate + NADP+ <=> UDP-N-acetyl-3-(1-carboxyvinyl)-D-glucosamine + NADPH + H+ (R03192, EC 1.3.1.98). Catalysed by UDP-N-acetylmuramate dehydrogenase: YGS_C1P1715.

## Tryptophan biosynthesis, chorismate => tryptophan (module M00023, complete in this genome)
1. Chorismate <=> Anthranilate. Chorismate + Ammonia <=> Anthranilate + Pyruvate + H2O (R00985, EC 4.1.3.27). Catalysed by anthranilate synthase component I: YGS_C1P1547; anthranilate synthase component II: YGS_C1P1197. Alternatively: Chorismate + L-Glutamine <=> Anthranilate + Pyruvate + L-Glutamate (R00986, EC 4.1.3.27). Catalysed by anthranilate synthase component I: YGS_C1P1547; anthranilate synthase component II: YGS_C1P1197.
2. Anthranilate <=> N-(5-Phospho-D-ribosyl)anthranilate. N-(5-Phospho-D-ribosyl)anthranilate + Diphosphate <=> Anthranilate + 5-Phospho-alpha-D-ribose 1-diphosphate (R01073, EC 2.4.2.18). Catalysed by anthranilate phosphoribosyltransferase: YGS_C1P1199.
3. N-(5-Phospho-D-ribosyl)anthranilate <=> 1-(2-Carboxyphenylamino)-1-deoxy-D-ribulose 5-phosphate (R03509, EC 5.3.1.24). Catalysed by phosphoribosylanthranilate isomerase: YGS_C1P0690.
4. 1-(2-Carboxyphenylamino)-1-deoxy-D-ribulose 5-phosphate <=> Indoleglycerol phosphate. 1-(2-Carboxyphenylamino)-1-deoxy-D-ribulose 5-phosphate <=> Indoleglycerol phosphate + CO2 + H2O (R03508, EC 4.1.1.48). Catalysed by indole-3-glycerol phosphate synthase: YGS_C1P1200.
5. Indoleglycerol phosphate <=> L-Tryptophan. L-Serine + Indoleglycerol phosphate <=> L-Tryptophan + D-Glyceraldehyde 3-phosphate + H2O (R02722, EC 4.2.1.20). Catalysed by tryptophan synthase alpha chain: YGS_C1P0688; tryptophan synthase beta chain: YGS_C1P0689.

## NAD biosynthesis, aspartate => quinolinate => NAD (module M00115, complete in this genome)
1. L-Aspartate <=> Iminoaspartate. L-Aspartate + Oxygen <=> Iminoaspartate + Hydrogen peroxide (R00481, EC 1.4.3.16). Catalysed by L-aspartate oxidase: YGS_C1P2017.
2. Iminoaspartate <=> Quinolinate. Quinolinate + 2 H2O + Orthophosphate <=> Iminoaspartate + Glycerone phosphate (R04292, EC 2.5.1.72). Catalysed by quinolinate synthase: YGS_C1P1940.
3. Quinolinate <=> Nicotinate D-ribonucleotide. Nicotinate D-ribonucleotide + Diphosphate + CO2 <=> Quinolinate + 5-Phospho-alpha-D-ribose 1-diphosphate (R03348, EC 2.4.2.19). Catalysed by nicotinate-nucleotide pyrophosphorylase (carboxylating): YGS_C1P1939.
4. Nicotinate D-ribonucleotide <=> Deamino-NAD+. ATP + Nicotinate D-ribonucleotide <=> Diphosphate + Deamino-NAD+ (R03005, EC 2.7.7.18). Catalysed by nicotinate-nucleotide adenylyltransferase: YGS_C1P2212.
5. Deamino-NAD+ <=> NAD+. ATP + Deamino-NAD+ + Ammonia <=> AMP + Diphosphate + NAD+ (R00189, EC 6.3.1.5). Catalysed by NAD+ synthase: YGS_C1P2487. Alternatively: ATP + Deamino-NAD+ + L-Glutamine + H2O <=> AMP + Diphosphate + NAD+ + L-Glutamate (R00257, EC 6.3.5.1). Catalysed by NAD+ synthase (glutamine-hydrolysing): YGS_C1P0803, YGS_C1P2340, YGS_C2P0619.

## Threonine biosynthesis, aspartate => homoserine => threonine (module M00018, complete in this genome)
1. L-Aspartate <=> 4-Phospho-L-aspartate. Reaction R00480 (YGS_C1P0061), as in step 1 of module M00016.
2. 4-Phospho-L-aspartate <=> L-Aspartate 4-semialdehyde. Reaction R02291 (YGS_C1P1111), as in step 2 of module M00016.
3. L-Aspartate 4-semialdehyde <=> L-Homoserine. L-Homoserine + NAD+ <=> L-Aspartate 4-semialdehyde + NADH + H+ (R01773, EC 1.1.1.3). Catalysed by homoserine dehydrogenase: YGS_C1P2894. Alternatively: L-Homoserine + NADP+ <=> L-Aspartate 4-semialdehyde + NADPH + H+ (R01775, EC 1.1.1.3). Catalysed by homoserine dehydrogenase: YGS_C1P2894.
4. L-Homoserine <=> O-Phospho-L-homoserine. ATP + L-Homoserine <=> ADP + O-Phospho-L-homoserine (R01771, EC 2.7.1.39). Catalysed by homoserine kinase type II: YGS_C1P1743.
5. O-Phospho-L-homoserine <=> L-Threonine. O-Phospho-L-homoserine + H2O <=> L-Threonine + Orthophosphate (R01466, EC 4.2.3.1). Catalysed by threonine synthase: YGS_C1P1887, YGS_C1P2820.

## Lycopene biosynthesis, geranylgeranyl-PP => lycopene (module M00097, complete in this genome)
1. Geranylgeranyl diphosphate <=> Prephytoene diphosphate. 2 Geranylgeranyl diphosphate <=> Diphosphate + Prephytoene diphosphate (R02065, EC 2.5.1.32). Catalysed by 15-cis-phytoene synthase: YGS_C1P2103.
2. Prephytoene diphosphate <=> 15-cis-Phytoene. Prephytoene diphosphate <=> Diphosphate + 15-cis-Phytoene (R04218, EC 2.5.1.32). Catalysed by 15-cis-phytoene synthase: YGS_C1P2103.
3. 15-cis-Phytoene <=> 15,9'-dicis-Phytofluene. Reaction R09653. No gene is listed for this step.
4. 15,9'-dicis-Phytofluene <=> 9,15,9'-tricis-zeta-Carotene. Reaction R09654. No gene is listed for this step.
5. 9,15,9'-tricis-zeta-Carotene <=> 9,9'-dicis-zeta-Carotene. Reaction R09655. No gene is listed for this step.
6. 9,9'-dicis-zeta-Carotene <=> 7,9,9'-tricis-Neurosporene. Reaction R09656. No gene is listed for this step.
7. 7,9,9'-tricis-Neurosporene <=> 7,9,7',9'-tetracis-Lycopene. Reaction R09658. No gene is listed for this step.
8. 7,9,7',9'-tetracis-Lycopene <=> Lycopene. Reaction R07512. No gene is listed for this step.
9. From the product of step 2: 15-cis-Phytoene <=> all-trans-Phytofluene. 15-cis-Phytoene + Acceptor <=> all-trans-Phytofluene + Reduced acceptor (R09692, EC 1.3.99.28, 1.3.99.29, 1.3.99.31). Catalysed by phytoene desaturase: YGS_C1P2105.
10. all-trans-Phytofluene <=> all-trans-zeta-Carotene. all-trans-Phytofluene + Acceptor <=> all-trans-zeta-Carotene + Reduced acceptor (R04787, EC 1.3.99.28, 1.3.99.29, 1.3.99.31). Catalysed by phytoene desaturase: YGS_C1P2105.
11. all-trans-zeta-Carotene <=> all-trans-Neurosporene. all-trans-zeta-Carotene + Reduced acceptor + Oxygen <=> all-trans-Neurosporene + 2 H2O + Acceptor (R04798, EC 1.3.99.26, 1.3.99.28, 1.3.99.31). Catalysed by phytoene desaturase: YGS_C1P2105.
12. all-trans-Neurosporene <=> Lycopene. all-trans-Neurosporene + Reduced acceptor + Oxygen <=> Lycopene + Acceptor + 2 H2O (R04800, EC 1.3.99.26, 1.3.99.31). Catalysed by phytoene desaturase: YGS_C1P2105.

## Trehalose biosynthesis, D-glucose-1P => trehalose (module M00565, complete in this genome)
1. D-Glucose 1-phosphate <=> ADP-glucose. ATP + D-Glucose 1-phosphate <=> Diphosphate + ADP-glucose (R00948, EC 2.7.7.27). Catalysed by glucose-1-phosphate adenylyltransferase: YGS_C1P0622.
2. ADP-glucose <=> Amylose. ADP-glucose + Amylose <=> ADP + Amylose (R02421, EC 2.4.1.21). Catalysed by starch synthase: YGS_C1P0623.
3. Amylose <=> Starch (R02110, EC 2.4.1.18). Catalysed by 1,4-alpha-glucan branching enzyme: YGS_C1P0621.
4. Starch <=> Maltodextrin. Starch + n H2O <=> (n+1) Maltodextrin (R11261, EC 3.2.1.68). Catalysed by isoamylase: YGS_C2P0846.
5. Maltodextrin <=> 1-alpha-D-[(1->4)-alpha-D-Glucosyl](n-1)-alpha-D-glucopyranoside (R01824, EC 5.4.99.15). Catalysed by (1->4)-alpha-D-glucan 1-alpha-D-glucosylmutase: YGS_C2P0843.
6. 1-alpha-D-[(1->4)-alpha-D-Glucosyl](n-1)-alpha-D-glucopyranoside <=> alpha,alpha-Trehalose. 1-alpha-D-[(1->4)-alpha-D-Glucosyl](n-1)-alpha-D-glucopyranoside + H2O <=> alpha,alpha-Trehalose + Maltodextrin (R11256, EC 3.2.1.141). Catalysed by maltooligosyltrehalose trehalohydrolase: YGS_C2P0845.

## Pyrimidine deoxyribonucleotide biosynthesis, UDP => dTTP (module M00938, complete in this genome)
1. UDP <=> dUDP. Reaction R02018 (YGS_C1P2413, YGS_C1P2412), as in step 7 of module M00053.
2. dUDP <=> dUTP. Reaction R02331 (YGS_C1P0097), as in step 8 of module M00053.
3. dUTP <=> dUMP. dUTP + H2O <=> dUMP + Diphosphate (R02100, EC 3.6.1.23). Catalysed by dUTP diphosphatase: YGS_C1P3235.
4. dUMP <=> dTMP. dUMP + 5,10-Methylenetetrahydrofolate <=> Dihydrofolate + dTMP (R02101, EC 2.1.1.45). Catalysed by thymidylate synthase: YGS_C1P1272.
5. dTMP <=> dTDP. ATP + dTMP <=> ADP + dTDP (R02094, EC 2.7.4.9). Catalysed by dTMP kinase: YGS_C1P1137.
6. dTDP <=> dTTP. ATP + dTDP <=> ADP + dTTP (R02093, EC 2.7.4.6). Catalysed by nucleoside-diphosphate kinase: YGS_C1P0097.

## Adenine ribonucleotide degradation, AMP => Urate (module M00958, complete in this genome)
1. AMP <=> IMP. Reaction R00181. No gene is listed for this step.
2. IMP <=> Inosine. IMP + H2O <=> Inosine + Orthophosphate (R01126, EC 3.1.3.5). Catalysed by 5'/3'-nucleotidase: YGS_C1P1342.
3. From the substrate of step 1: AMP <=> Adenosine. AMP + H2O <=> Adenosine + Orthophosphate (R00183, EC 3.1.3.5). Catalysed by 5'/3'-nucleotidase: YGS_C1P1342.
4. Adenosine <=> Inosine. Adenosine + H2O <=> Inosine + Ammonia (R01560, EC 3.5.4.4). Catalysed by purine-nucleoside/S-methyl-5'-thioadenosine phosphorylase / adenosine deaminase: YGS_C1P2306.
5. Inosine <=> Hypoxanthine. Inosine + Orthophosphate <=> Hypoxanthine + alpha-D-Ribose 1-phosphate (R01863, EC 2.4.2.1). Catalysed by purine-nucleoside/S-methyl-5'-thioadenosine phosphorylase / adenosine deaminase: YGS_C1P2306.
6. Hypoxanthine <=> Xanthine. Hypoxanthine + NAD+ + H2O <=> Xanthine + NADH + H+ (R01768, EC 1.17.1.4). Catalysed by xanthine dehydrogenase YagR molybdenum-binding subunit: YGS_C1P2681, YGS_C2P0583, YGS_C2P0816; xanthine dehydrogenase YagS FAD-binding subunit: YGS_C1P2682, YGS_C2P0584, YGS_C2P0817; xanthine dehydrogenase YagT iron-sulfur-binding subunit: YGS_C1P2683, YGS_C2P0585.
7. Xanthine <=> Urate. Xanthine + NAD+ + H2O <=> Urate + NADH + H+ (R02103, EC 1.17.1.4). Catalysed by xanthine dehydrogenase YagR molybdenum-binding subunit: YGS_C1P2681, YGS_C2P0583, YGS_C2P0816; xanthine dehydrogenase YagS FAD-binding subunit: YGS_C1P2682, YGS_C2P0584, YGS_C2P0817; xanthine dehydrogenase YagT iron-sulfur-binding subunit: YGS_C1P2683, YGS_C2P0585.

## Ornithine biosynthesis, glutamate => ornithine (module M00028, complete in this genome)
1. L-Glutamate <=> N-Acetyl-L-glutamate. Acetyl-CoA + L-Glutamate <=> CoA + N-Acetyl-L-glutamate (R00259, EC 2.3.1.1). Catalysed by glutamate N-acetyltransferase / amino-acid N-acetyltransferase: YGS_C1P1129.
2. N-Acetyl-L-glutamate <=> N-Acetyl-L-glutamate 5-phosphate. ATP + N-Acetyl-L-glutamate <=> ADP + N-Acetyl-L-glutamate 5-phosphate (R02649, EC 2.7.2.8). Catalysed by acetylglutamate kinase: YGS_C1P2006.
3. N-Acetyl-L-glutamate 5-phosphate <=> N-Acetyl-L-glutamate 5-semialdehyde. N-Acetyl-L-glutamate 5-semialdehyde + Orthophosphate + NADP+ <=> N-Acetyl-L-glutamate 5-phosphate + NADPH + H+ (R03443, EC 1.2.1.38). Catalysed by N-acetyl-gamma-glutamyl-phosphate reductase: YGS_C2P1302.
4. N-Acetyl-L-glutamate 5-semialdehyde <=> N-Acetylornithine. N-Acetylornithine + 2-Oxoglutarate <=> N-Acetyl-L-glutamate 5-semialdehyde + L-Glutamate (R02283, EC 2.6.1.11). Catalysed by acetylornithine/N-succinyldiaminopimelate aminotransferase: YGS_C1P3191.
5. N-Acetylornithine <=> L-Ornithine. N-Acetylornithine + L-Glutamate <=> L-Ornithine + N-Acetyl-L-glutamate (R02282, EC 2.3.1.35). Catalysed by glutamate N-acetyltransferase / amino-acid N-acetyltransferase: YGS_C1P1129.

## Guanine ribonucleotide biosynthesis, IMP => GDP,GTP (module M00050, complete in this genome)
1. IMP <=> Xanthosine 5'-phosphate. IMP + NAD+ + H2O <=> Xanthosine 5'-phosphate + NADH + H+ (R01130, EC 1.1.1.205). Catalysed by IMP dehydrogenase: YGS_C1P0086.
2. Xanthosine 5'-phosphate <=> GMP. ATP + Xanthosine 5'-phosphate + Ammonia <=> AMP + Diphosphate + GMP (R01230, EC 6.3.5.2). Catalysed by GMP synthase (glutamine-hydrolysing): YGS_C1P1483, YGS_C1P2208. Alternatively: ATP + Xanthosine 5'-phosphate + L-Glutamine + H2O <=> AMP + Diphosphate + GMP + L-Glutamate (R01231, EC 6.3.5.2). Catalysed by GMP synthase (glutamine-hydrolysing): YGS_C1P1483, YGS_C1P2208.
3. GMP <=> GDP. ATP + GMP <=> ADP + GDP (R00332, EC 2.7.4.8). Catalysed by guanylate kinase: YGS_C1P3019.
4. GDP <=> GTP. ATP + GDP <=> ADP + GTP (R00330, EC 2.7.4.6). Catalysed by nucleoside-diphosphate kinase: YGS_C1P0097.

## Pyrimidine ribonucleotide biosynthesis, UMP => UDP/UTP,CDP/CTP (module M00052, complete in this genome)
1. UMP <=> UDP. ATP + UMP <=> ADP + UDP (R00158, EC 2.7.4.22). Catalysed by uridylate kinase: YGS_C1P1589.
2. UDP <=> UTP. ATP + UDP <=> ADP + UTP (R00156, EC 2.7.4.6). Catalysed by nucleoside-diphosphate kinase: YGS_C1P0097.
3. UTP <=> CTP. ATP + UTP + Ammonia <=> ADP + Orthophosphate + CTP (R00571, EC 6.3.4.2). Catalysed by CTP synthase: YGS_C1P1543. Alternatively: ATP + UTP + L-Glutamine + H2O <=> ADP + Orthophosphate + CTP + L-Glutamate (R00573, EC 6.3.4.2). Catalysed by CTP synthase: YGS_C1P1543.
4. CTP <=> CDP. ATP + CDP <=> ADP + CTP (R00570, EC 2.7.4.6). Catalysed by nucleoside-diphosphate kinase: YGS_C1P0097.

## Glucuronate degradation, glucuronate => pyruvate + glyceraldehyde-3P (module M00061, complete in this genome)
1. D-Glucuronate <=> D-Fructuronate (R01482, EC 5.3.1.12). Catalysed by glucuronate isomerase: YGS_C2P1020, YGS_C2P1097.
2. D-Fructuronate <=> D-Mannonate. D-Mannonate + NAD+ <=> D-Fructuronate + NADH + H+ (R02454, EC 1.1.1.57). Catalysed by fructuronate reductase: YGS_C2P1018, YGS_C2P1096.
3. D-Mannonate <=> 2-Dehydro-3-deoxy-D-gluconate. D-Mannonate <=> 2-Dehydro-3-deoxy-D-gluconate + H2O (R05606, EC 4.2.1.8). Catalysed by mannonate dehydratase: YGS_C2P1099.
4. 2-Dehydro-3-deoxy-D-gluconate <=> 2-Dehydro-3-deoxy-6-phospho-D-gluconate. ATP + 2-Dehydro-3-deoxy-D-gluconate <=> ADP + 2-Dehydro-3-deoxy-6-phospho-D-gluconate (R01541, EC 2.7.1.45). Catalysed by 2-dehydro-3-deoxygluconokinase: YGS_C1P0337.
5. 2-Dehydro-3-deoxy-6-phospho-D-gluconate <=> Pyruvate + D-Glyceraldehyde 3-phosphate. 2-Dehydro-3-deoxy-6-phospho-D-gluconate <=> D-Glyceraldehyde 3-phosphate + Pyruvate (R05605, EC 4.1.2.14). Catalysed by 2-dehydro-3-deoxyphosphogluconate aldolase / (4S)-4-hydroxy-2-oxoglutarate aldolase: YGS_C1P0414.

## Pentose phosphate pathway, non-oxidative phase, fructose-6P => ribose-5P (module M00007, complete in this genome)
1. D-Fructose 6-phosphate + D-Glyceraldehyde 3-phosphate <=> D-Erythrose 4-phosphate + D-Xylulose 5-phosphate (R01067, EC 2.2.1.1). Catalysed by transketolase: YGS_C1P1243.
2. D-Erythrose 4-phosphate + D-Fructose 6-phosphate <=> Sedoheptulose 7-phosphate + D-Glyceraldehyde 3-phosphate. Sedoheptulose 7-phosphate + D-Glyceraldehyde 3-phosphate <=> D-Erythrose 4-phosphate + D-Fructose 6-phosphate (R08575, EC 2.2.1.2). Catalysed by transaldolase: YGS_C1P0148.
3. Sedoheptulose 7-phosphate + D-Glyceraldehyde 3-phosphate <=> D-Ribose 5-phosphate + D-Xylulose 5-phosphate (R01641, EC 2.2.1.1). Catalysed by transketolase: YGS_C1P1243.
4. D-Xylulose 5-phosphate <=> D-Ribulose 5-phosphate. D-Ribulose 5-phosphate <=> D-Xylulose 5-phosphate (R01529, EC 5.1.3.1). Catalysed by ribulose-phosphate 3-epimerase: YGS_C1P2464.
5. D-Ribulose 5-phosphate <=> D-Ribose 5-phosphate. D-Ribose 5-phosphate <=> D-Ribulose 5-phosphate (R01056, EC 5.3.1.6). Catalysed by ribose 5-phosphate isomerase B: YGS_C1P0641.

## Coenzyme A biosynthesis, pantothenate => CoA (module M00120, complete in this genome)
1. Pantothenate <=> D-4'-Phosphopantothenate. ATP + Pantothenate <=> ADP + D-4'-Phosphopantothenate (R03018, EC 2.7.1.33). Catalysed by type III pantothenate kinase: YGS_C1P1215.
2. D-4'-Phosphopantothenate <=> (R)-4'-Phosphopantothenoyl-L-cysteine. CTP + D-4'-Phosphopantothenate + L-Cysteine <=> CMP + Diphosphate + (R)-4'-Phosphopantothenoyl-L-cysteine (R04231, EC 6.3.2.5). Catalysed by phosphopantothenoylcysteine decarboxylase / phosphopantothenate---cysteine ligase: YGS_C1P3236.
3. (R)-4'-Phosphopantothenoyl-L-cysteine <=> Pantetheine 4'-phosphate. (R)-4'-Phosphopantothenoyl-L-cysteine <=> Pantetheine 4'-phosphate + CO2 (R03269, EC 4.1.1.36). Catalysed by phosphopantothenoylcysteine decarboxylase / phosphopantothenate---cysteine ligase: YGS_C1P3236.
4. Pantetheine 4'-phosphate <=> Dephospho-CoA. ATP + Pantetheine 4'-phosphate <=> Diphosphate + Dephospho-CoA (R03035, EC 2.7.7.3). Catalysed by pantetheine-phosphate adenylyltransferase: YGS_C1P1556.
5. Dephospho-CoA <=> CoA. ATP + Dephospho-CoA <=> ADP + CoA (R00130, EC 2.7.1.24). Catalysed by dephospho-CoA kinase: YGS_C1P2580.

## Biotin biosynthesis, pimeloyl-ACP/CoA => biotin (module M00123, complete in this genome)
1. Pimeloyl-[acyl-carrier protein] <=> 8-Amino-7-oxononanoate. Pimeloyl-[acyl-carrier protein] + L-Alanine <=> 8-Amino-7-oxononanoate + Acyl-carrier protein + CO2 (R10124, EC 2.3.1.47). Catalysed by 8-amino-7-oxononanoate synthase: YGS_C1P2778.
2. New starting compound: Pimeloyl-CoA <=> 8-Amino-7-oxononanoate. Pimeloyl-CoA + L-Alanine <=> 8-Amino-7-oxononanoate + CoA + CO2 (R03210, EC 2.3.1.47). Catalysed by 8-amino-7-oxononanoate synthase: YGS_C1P2778.
3. 8-Amino-7-oxononanoate <=> 7,8-Diaminononanoate. S-Adenosyl-L-methionine + 8-Amino-7-oxononanoate <=> S-Adenosyl-4-methylthio-2-oxobutanoate + 7,8-Diaminononanoate (R03231, EC 2.6.1.62). Catalysed by adenosylmethionine---8-amino-7-oxononanoate aminotransferase: YGS_C1P2772.
4. 7,8-Diaminononanoate <=> Dethiobiotin. ATP + 7,8-Diaminononanoate + CO2 <=> ADP + Orthophosphate + Dethiobiotin (R03182, EC 6.3.3.3). Catalysed by dethiobiotin synthetase: YGS_C1P2777.
5. Dethiobiotin <=> Biotin. Dethiobiotin + Sulfur donor + 2 S-Adenosyl-L-methionine + 2 e- + 2 H+ <=> Biotin + 2 L-Methionine + 2 5'-Deoxyadenosine (R01078, EC 2.8.1.6). Catalysed by biotin synthase: YGS_C1P1096.

## Glycogen biosynthesis, glucose-1P => glycogen/starch (module M00854, complete in this genome)
1. D-Glucose 1-phosphate <=> UDP-glucose. UTP + D-Glucose 1-phosphate <=> Diphosphate + UDP-glucose (R00289, EC 2.7.7.9). Catalysed by UTP--glucose-1-phosphate uridylyltransferase: YGS_C1P2457.
2. UDP-glucose <=> Amylose. UDP-glucose + Amylose <=> UDP + Amylose (R00292, EC 2.4.1.11). Catalysed by glycogen synthase: YGS_C1P2911.
3. From the substrate of step 1: D-Glucose 1-phosphate <=> ADP-glucose. Reaction R00948 (YGS_C1P0622), as in step 1 of module M00565.
4. ADP-glucose <=> Amylose. Reaction R02421 (YGS_C1P0623), as in step 2 of module M00565.
5. Amylose <=> Starch. Reaction R02110 (YGS_C1P0621), as in step 3 of module M00565.

## Molybdenum cofactor biosynthesis, GTP => molybdenum cofactor (module M00880, complete in this genome)
1. GTP <=> (8S)-3',8-Cyclo-7,8-dihydroguanosine 5'-triphosphate. GTP + S-Adenosyl-L-methionine + Reduced acceptor <=> (8S)-3',8-Cyclo-7,8-dihydroguanosine 5'-triphosphate + 5'-Deoxyadenosine + L-Methionine + Acceptor (R09394, EC 4.1.99.22). Catalysed by GTP 3',8-cyclase: YGS_C1P0549.
2. (8S)-3',8-Cyclo-7,8-dihydroguanosine 5'-triphosphate <=> Precursor Z. (8S)-3',8-Cyclo-7,8-dihydroguanosine 5'-triphosphate + H2O <=> Precursor Z + Diphosphate (R11372, EC 4.6.1.17). Catalysed by cyclic pyranopterin monophosphate synthase: YGS_C1P1201.
3. Precursor Z <=> Molybdopterin. Precursor Z + 2 Thiocarboxy-[sulfur-carrier protein] <=> Molybdopterin + 2 Sulfur-carrier protein (R09395, EC 2.8.1.12). Catalysed by molybdopterin synthase catalytic subunit: YGS_C1P0328.
